One subsystem of Path2Models BMID000000141544, a genome-scale metabolic model of Enterobacter sp. (strain 638): 21 reactions and 21 genes.
The model assigns no subsystems; reactions are grouped by the KEGG pathway of their KEGG reaction, so a group may be only a fragment of its pathway. Arrows are two-way because the pipeline did not curate directions.

1. Acetyl-CoA:acetyl-CoA C-acetyltransferase, EC 2.3.1.16, 2.3.1.9
   CoA + acetoacetyl-CoA(4-) ⇌ 2 acetyl-CoA(4-)  (intracellular)
   Genes: Ent638_3299

2. 1-Deoxy-D-xylulose-5-phosphate pyruvate-lyase (carboxylating), EC 2.2.1.7
   H(+) + pyruvate + D-glyceraldehyde 3-phosphate ⇌ CO(2) + 1-deoxy-D-xylulose 5-phosphate(2-)  (intracellular)
   Genes: Ent638_0887 or MetaCyc_GJC8_2002_MONOMER

3. ATP:(R)-5-diphosphomevalonate carboxy-lyase (adding ATP; isopentenyl-diphosphate-forming), EC 4.1.1.33
   H(+) + CO(2) + ADP + Isopentenyl diphosphate + phosphate ⇌ ATP + (R)-Mevalonate-5-diphosphate  (intracellular)
   Genes: MetaCyc_GJC8_347_MONOMER

4. ATP:(R)-5-phosphomevalonate phosphotransferase, EC 2.7.4.2
   (R)-Mevalonate-5-diphosphate + ADP ⇌ H(+) + ATP + (R)-5-phosphonatomevalonate(3-)  (intracellular)
   Genes: MetaCyc_GJC8_348_MONOMER

5. ATP:(R)-mevalonate 5-phosphotransferase, EC 2.7.1.36
   H(+) + (R)-5-phosphonatomevalonate(3-) + ADP ⇌ ATP + (R)-mevalonate  (intracellular)
   Genes: MetaCyc_GJC8_346_MONOMER

6. (R)-Mevalonate:NAD+ oxidoreductase (CoA-acetylating), EC 1.1.1.88
   2 H(+) + 2 NADH(2-) + (3S)-3-hydroxy-3-methylglutaryl-CoA(5-) ⇌ CoA + (R)-mevalonate + 2 NAD(+)  (intracellular)
   Genes: MetaCyc_GJC8_1583_MONOMER

7. (R)-Mevalonate:NADP+ oxidoreductase (CoA acylating), EC 1.1.1.34
   2 H(+) + (3S)-3-hydroxy-3-methylglutaryl-CoA(5-) + 2 NADPH ⇌ CoA + (R)-mevalonate + 2 NADP(+)  (intracellular)
   Genes: MetaCyc_GJC8_1583_MONOMER

8. 1-Deoxy-D-xylulose-5-phosphate isomeroreductase, EC 1.1.1.267
   H(+) + NADPH + 1-deoxy-D-xylulose 5-phosphate(2-) ⇌ 2-C-methyl-D-erythritol 4-phosphate(2-) + NADP(+)  (intracellular)
   Genes: Ent638_0711

9. CTP: 2-C-Methyl-D-erythritol 4-phosphate cytidylyltransferase, EC 2.7.7.60
   H(+) + diphosphate(3-) + 4-CDP-2-C-methyl-D-erythritol(2-) ⇌ H(+) + 2-C-methyl-D-erythritol 4-phosphate(2-) + CTP(3-)  (intracellular)
   Genes: Ent638_3218 or MetaCyc_GJC8_1161_MONOMER

10. dimethyallyl diphosphate:NADP+ oxidoreductase, EC 1.17.1.2
   Dimethylallyl diphosphate + H2O + NADP(+) ⇌ H(+) + NADPH + 1-hydroxy-2-methyl-2-(E)-butenyl 4-diphosphate  (intracellular)
   Genes: Ent638_0587

11. (E)-4-hydroxy-3-methylbut-2-en-1-yl-diphosphate:oxidized ferredoxin oxidoreductase (hydrating), EC 1.17.7.1
   H(+) + 2-C-methyl-D-erythritol 2,4-cyclic diphosphate(2-) + 2 reduced ferredoxin ⇌ 2 oxidized ferredoxin + H2O + 1-hydroxy-2-methyl-2-(E)-butenyl 4-diphosphate  (intracellular)
   Genes: Ent638_3009

12. R08210, EC 1.17.1.2
   Dimethylallyl diphosphate + H2O + NAD(+) ⇌ H(+) + NADH(2-) + 1-hydroxy-2-methyl-2-(E)-butenyl 4-diphosphate  (intracellular)
   Genes: Ent638_0587

13. isopentenyl-diphosphate:NAD(P)+ oxidoreductase, EC 1.17.1.2
   H2O + NADP(+) + Isopentenyl diphosphate ⇌ H(+) + NADPH + 1-hydroxy-2-methyl-2-(E)-butenyl 4-diphosphate  (intracellular)
   Genes: Ent638_0587

14. isopentenyl-diphosphate:NAD+ oxidoreductase, EC 1.17.1.2
   H2O + NAD(+) + Isopentenyl diphosphate ⇌ H(+) + NADH(2-) + 1-hydroxy-2-methyl-2-(E)-butenyl 4-diphosphate  (intracellular)
   Genes: Ent638_0587

15. ATP:4-(Cytidine 5'-diphospho)-2-C-methyl-D-erythritol 2-phosphotransferase, EC 2.7.1.148
   H(+) + 4-CDP-2-C-methyl-D-erythritol 2-phosphate + ADP ⇌ 4-CDP-2-C-methyl-D-erythritol(2-) + ATP  (intracellular)
   Genes: Ent638_2340

16. 2-Phospho-4-(cytidine 5'-diphospho)-2-C-methyl-D-erythritol CMP-lyase (cyclizing), EC 4.6.1.12
   4-CDP-2-C-methyl-D-erythritol 2-phosphate ⇌ 2-C-methyl-D-erythritol 2,4-cyclic diphosphate(2-) + CMP  (intracellular)
   Genes: Ent638_3217 or MetaCyc_GJC8_1161_MONOMER

17. Isopentenyl-diphosphate delta3-delta2-isomerase, EC 5.3.3.2
   Dimethylallyl diphosphate ⇌ Isopentenyl diphosphate  (intracellular)
   Genes: Ent638_3307 or MetaCyc_GJC8_349_MONOMER

18. GPPSYN-RXN, EC 2.5.1.1, 2.5.1.10, 2.5.1.29
   Dimethylallyl diphosphate + Isopentenyl diphosphate ⇌ Geranyl diphosphate + diphosphate(3-)  (intracellular)
   Genes: Ent638_0888 or MetaCyc_GJC8_1098_MONOMER

19. Geranyl-diphosphate:isopentenyl-diphosphate geranyltrans-transferase, EC 2.5.1.1, 2.5.1.10, 2.5.1.29
   Geranyl diphosphate + Isopentenyl diphosphate ⇌ diphosphate(3-) + Farnesyl diphosphate  (intracellular)
   Genes: Ent638_0888 or MetaCyc_GJC8_1098_MONOMER

20. (2E,6E)-farnesyl-diphosphate:isopentenyl-diphosphate cistransferase (adding 8 isopentenyl units), EC 2.5.1.31
   Farnesyl diphosphate + 8 Isopentenyl diphosphate ⇌ 8 diphosphate(3-) + Undecaprenyl diphosphate  (intracellular)
   Genes: Ent638_0712 or MetaCyc_GJC8_247_MONOMER

21. (2E,6E)-farnesyl-diphosphate:isopentenyl-diphosphate farnesyltranstransferase (adding 5 isopentenyl units), EC 2.5.1.90
   Farnesyl diphosphate + 5 Isopentenyl diphosphate ⇌ 5 diphosphate(3-) + all-trans-Octaprenyl diphosphate  (intracellular)
   Genes: Ent638_3623

Genes: Ent638_3299, Ent638_0887, MetaCyc_GJC8_2002_MONOMER, Ent638_0711, Ent638_3218, MetaCyc_GJC8_1161_MONOMER, Ent638_2340, Ent638_3217, Ent638_3009, Ent638_0587, Ent638_3307, MetaCyc_GJC8_349_MONOMER, Ent638_0888, MetaCyc_GJC8_1098_MONOMER, Ent638_0712, MetaCyc_GJC8_247_MONOMER, Ent638_3623, MetaCyc_GJC8_1583_MONOMER, MetaCyc_GJC8_348_MONOMER, MetaCyc_GJC8_346_MONOMER, MetaCyc_GJC8_347_MONOMER

Subsystem: Terpenoid backbone biosynthesis